Sulfur metabolism in Coprococcus eutactus 1 (metagenomic species pangenome msp_0179)
Subsystem of Gut microbiome atlas model msp_0179, a genome-scale metabolic model of Coprococcus eutactus 1 (metagenomic species pangenome msp_0179). It holds 7 reactions.
The model file names no subsystems; reactions are grouped by the subsystem or pathway that their identifiers have in BiGG, VMH, KEGG or MetaCyc, so a group may be only a fragment of its pathway.

1. 3'-Phospho-5'-adenylyl sulfate 3'(2')-phosphohydrolase (rxn00360), EC 3.1.3.7
   H2O + 3-phosphoadenylylsulfate -> Phosphate + H+ + APS  (cytosol)

2. AMP,sulfite:(FAD) oxidoreductase (rxn11934), EC 1.8.99.2
   APS + FADH2 -> FAD + AMP + Sulfite  (cytosol)

3. Sulfite:oxygen oxidoreductase (rxn00383), EC 1.8.3.1
   H2O + O2 + Sulfite -> H2O2 + Sulfate + H+  (cytosol)

4. hydrogen-sulfide:NADP+ oxidoreductase (rxn00623), EC 1.8.1.2, 1.8.2.2
   3 NADPH + 4 H+ + Sulfite -> 3 H2O + 3 NADP + H2S  (cytosol)

5. Hydrogen-sulfide:ferredoxin oxidoreductase (rxn14057), EC 1.8.7.1
   6 H+ + Sulfite + 6 Reducedferredoxin -> 3 H2O + H2S + 6 Oxidizedferredoxin  (cytosol)

6. Sulfur:oxygen oxidoreductase (rxn00565), EC 1.13.11.18
   H2O + O2 + S -> H+ + Sulfite  (cytosol)

7. adenosine 3',5'-bisphosphate,sulfite:oxidized-thioredoxin oxidoreductase (rxn05239), EC 1.8.4.8
   3-phosphoadenylylsulfate + trdrd -> Adenosine 3-5-bisphosphate + Sulfite + trdox  (cytosol)